Path2Models BMID000000141333: genome-scale metabolic model of Buchnera aphidicola subsp. Schizaphis graminum (strain Sg)
Generated automatically from KEGG and MetaCyc with the SuBliMinaL Toolbox for the Path2Models project (PMID 24180668). The file also holds 645 placeholder transport steps without genes, one for each metabolite, which are not listed.

The model has 530 reactions, 1234 metabolites and 478 genes. Metabolites by compartment: intracellular 602, extracellular 599, biomass 33.
The model assigns no subsystems; reactions are grouped by the KEGG pathway of their KEGG reaction, so a group may be only a fragment of its pathway. Arrows are two-way because the pipeline did not curate directions.

Subsystems (reactions, genes):
- Reactions with no subsystem: 99, 112
- Purine metabolism: 45, 45
- Fatty acid biosynthesis: 41, 6
- Pyrimidine metabolism: 32, 44
- Phenylalanine, tyrosine and tryptophan biosynthesis: 26, 28
- Glycolysis / Gluconeogenesis: 22, 27
- One carbon pool by folate: 22, 16
- Aminoacyl-tRNA biosynthesis: 22, 46
- Folate biosynthesis: 18, 9
- Pentose phosphate pathway: 17, 24
- Cysteine and methionine metabolism: 17, 19
- Glycine, serine and threonine metabolism: 15, 21
- Valine, leucine and isoleucine biosynthesis: 15, 15
- Pyruvate metabolism: 14, 16
- Lysine biosynthesis: 14, 19
- Methane metabolism: 13, 20
- Arginine and proline metabolism: 13, 20
- Terpenoid backbone biosynthesis: 13, 15
- Pantothenate and CoA biosynthesis: 12, 18
- Peptidoglycan biosynthesis: 12, 14
- Carbon fixation in photosynthetic organisms: 11, 15
- Biotin metabolism: 11, 8
- Amino sugar and nucleotide sugar metabolism: 10, 12
- Histidine metabolism: 10, 16
- Riboflavin metabolism: 10, 14
- Citrate cycle (TCA cycle): 9, 7
- Glutathione metabolism: 9, 11
- Sulfur metabolism: 9, 12
- Carbon fixation pathways in prokaryotes: 9, 15
- Nicotinate and nicotinamide metabolism: 9, 8
- Fructose and mannose metabolism: 8, 8
- Valine, leucine and isoleucine degradation: 7, 8
- Alanine, aspartate and glutamate metabolism: 7, 18
- Biosynthesis of unsaturated fatty acids: 6, 5
- Porphyrin and chlorophyll metabolism: 6, 6
- Inositol phosphate metabolism: 4, 3
- Phenylalanine metabolism: 4, 1
- Selenocompound metabolism: 4, 3
- Thiamine metabolism: 4, 5
- Lipoic acid metabolism: 4, 2
- Galactose metabolism: 4, 1
- Starch and sucrose metabolism: 3, 3
- Glyoxylate and dicarboxylate metabolism: 3, 3
- Butanoate metabolism: 3, 7
- Tyrosine metabolism: 3, 1
- D-Glutamine and D-glutamate metabolism: 3, 5
- Nitrogen metabolism: 3, 2
- Glucosinolate biosynthesis: 3, 3
- Lysine degradation: 2, 2
- beta-Alanine metabolism: 2, 3
- Tropane, piperidine and pyridine alkaloid biosynthesis: 2, 1
- Isoquinoline alkaloid biosynthesis: 2, 1
- Taurine and hypotaurine metabolism: 2, 4
- Lipopolysaccharide biosynthesis: 2, 1
- Propanoate metabolism: 2, 2
- Vitamin B6 metabolism: 2, 2
- Glycerophospholipid metabolism: 2, 2
- Pentose and glucuronate interconversions: 1, 2
- Cyanoamino acid metabolism: 1, 2
- C5-Branched dibasic acid metabolism: 1, 4
- Benzoxazinoid biosynthesis: 1, 1
- Ubiquinone and other terpenoid-quinone biosynthesis: 1, 1
- Novobiocin biosynthesis: 1, 1
- D-Alanine metabolism: 1, 1
- Streptomycin biosynthesis: 1, 1
- Fatty acid elongation: 1, 1
- Biosynthesis of ansamycins: 1, 1

Biomass reaction BIOMASS_REACTION: glycine + L-tyrosine zwitterion + L-aspartate(1-) + L-lysinium(1+) + L-threonine zwitterion + L-isoleucine zwitterion + L-leucine zwitterion + L-valine zwitterion + L-argininium(1+) + L-asparagine zwitterion + glutamate(1-) + L-glutamine zwitterion + L-proline + L-histidine zwitterion + L-alanine zwitterion + L-serine + L-cysteine zwitterion + L-methionine zwitterion + L-phenylalanine + L-tryptophan zwitterion + AMP + GMP(3-) + CMP + UMP(2-) + dAMP + dGMP(2-) + dCMP(2-) + dTMP + glycogen + ATP => ADP + phosphate + biomass